Alanine and Aspartate Metabolism in an organism or community that the file does not name
Subsystem of workspaceTestingODEs (franciscozorrilla/Chalmers-iGEM2018), a genome-scale metabolic model of an organism or community that the file does not name. It holds 7 reactions.

1. alanine racemase, EC 5.1.1.1
   D-Alanine <-> L-Alanine  (c_bth)

2. L-asparaginase, EC 3.5.1.1, 3.5.1.38, 3.5.5.4
   L-Asparagine + H2O -> L-Aspartate + Ammonium  (p)

3. L-asparaginase, EC 3.5.1.1, 3.5.1.38, 3.5.5.4
   L-Asparagine + H2O -> L-Aspartate + Ammonium  (c_bth)

4. asparagine synthase (glutamine-hydrolysing), EC 6.3.5.4
   L-Aspartate + ATP + L-Glutamine + H2O -> AMP + L-Asparagine + L-Glutamate + Diphosphate  (c_bth)

5. aspartate transaminase, EC 2.6.1.1
   2-Oxoglutarate + L-Aspartate <-> L-Glutamate + Oxaloacetate  (c_bth)

6. asparagine synthetase, EC 6.3.1.1, 6.3.5.4
   L-Aspartate + ATP + Ammonium -> AMP + L-Asparagine + Diphosphate  (c_bth)

7. L-aspartase, EC 4.3.1.1
   L-Aspartate -> Fumarate + Ammonium  (c_bth)